flavin biosynthesis I (bacteria and plants) in Pseudomonas mandelii
Subsystem of Pseudomonas_mandelii (AuReMe/HoloInteract), a genome-scale metabolic model of Pseudomonas mandelii. It holds 8 reactions and 7 genes.

reaction | equation | compartment | EC | gene rule | PMID
DIOHBUTANONEPSYN-RXN: bifunctional 3,4-dihydroxy-2-butanone-4-phosphate synthase/GTP cyclohydrolase II | D-ribulose 5-phosphate -> H+ + formate + 1-deoxy-L-glycero-tetrulose 4-phosphate | cytosol | - | K3369_RS27870 | -
LUMAZINESYN-RXN: 6,7-dimethyl-8-ribityllumazine synthase | 5-amino-6-(D-ribitylamino)uracil + 1-deoxy-L-glycero-tetrulose 4-phosphate -> phosphate + 2 H2O + H+ + 6,7-dimethyl-8-(1-D-ribityl)lumazine | cytosol | - | (K3369_RS23910) or (K3369_RS27865) | -
RIBOFLAVIN-SYN-RXN: riboflavin synthase | 2 6,7-dimethyl-8-(1-D-ribityl)lumazine + H+ -> 5-amino-6-(D-ribitylamino)uracil + riboflavin | cytosol | - | K3369_RS27875 | -
RIBOFLAVINKIN-RXN: bifunctional riboflavin kinase/FAD synthetase | ATP + riboflavin -> FMN + ADP + H+ | cytosol | - | K3369_RS27060 | -
FADSYN-RXN: bifunctional riboflavin kinase/FAD synthetase | FMN + ATP + H+ <-> FAD + diphosphate | cytosol | - | K3369_RS27060 | -
GTP-CYCLOHYDRO-II-RXN: GTP cyclohydrolase II | 4 H2O + GTP -> 3 H+ + 2 phosphate + 2,5-diamino-6-(5-phospho-D-ribosylamino)pyrimidin-4(3H)-one + formate | cytosol | - | (K3369_RS27840) or (K3369_RS27870) | -
RIBOFLAVINSYNDEAM-RXN: bifunctional diaminohydroxyphosphoribosylaminopyrimidine deaminase/5-amino-6-(5-phosphoribosylamino)uracil reductase RibD | H+ + H2O + 2,5-diamino-6-(5-phospho-D-ribosylamino)pyrimidin-4(3H)-one -> 5-amino-6-(5-phospho-D-ribosylamino)uracil + ammonium | cytosol | - | K3369_RS27880 | -
RIBOFLAVINSYNREDUC-RXN: bifunctional diaminohydroxyphosphoribosylaminopyrimidine deaminase/5-amino-6-(5-phosphoribosylamino)uracil reductase RibD | 5-amino-6-(5-phospho-D-ribosylamino)uracil + NADPH + H+ -> 5-amino-6-(5-phospho-D-ribitylamino)uracil + NADP+ | cytosol | - | K3369_RS27880 | -

Genes: K3369_RS27870, K3369_RS27060, K3369_RS27840, K3369_RS23910, K3369_RS27865, K3369_RS27875, K3369_RS27880